Pyruvate metabolism in Campylobacter coli 37 05
Subsystem of AGORA2 Campylobacter coli 37 05, a genome-scale metabolic model of Campylobacter coli 37 05, version 2.01. It holds 16 reactions and 18 genes.

1. aldehyde dehydrogenase (aminoacetaldehyde, nad[c]), EC 1.2.1.3
   Aminoacetaldehyde + H2O + NAD+ <=> Glycine + 2 H+ + NADH  (cytosol)
   Genes: aldA
   MetaNetX MNXR27865

2. Acetyl-CoA:carbon-dioxide ligase (ADP-forming), EC 6.4.1.2
   Acetyl-CoA + Carboxybiotin-carboxyl-carrier protein => Holocarboxylase (biotin covalent bound to Lys residue of apoC) + Malonyl-CoA  (cytosol)
   Genes: CCO74_RS07815 and CCO74_RS07750
   MetaNetX MNXR48676

3. acetate kinase, EC 2.7.2.1
   Acetate + ATP <=> Acetyl phosphate + ADP  (cytosol)
   Genes: WP_002822662.1 or CCO74_RS05030
   MetaNetX MNXR390

4. phosphotransacetylase, EC 2.3.1.8
   Acetyl-CoA + phosphate <=> Acetyl phosphate + CoA  (cytosol)
   Genes: CCO74_RS05035 or WP_002784232.1
   MetaNetX MNXR4502

5. (R)-Acetoin racemase
   (R)-Acetoin <=> (S)-Acetoin  (cytosol)
   Genes: rpe or CCO74_RS07700

6. (S)-alpha-hydroxyglutarate dehydrogenase
   NAD+ + (S)-2-Hydroxyglutarate <=> 2-Oxoglutarate + H+ + NADH  (cytosol)
   Genes: serA

7. alcohol dehydrogenase (glycerol), EC 1.1.1.1
   D-Glyceraldehyde + H+ + NADH <=> Glycerol + NAD+  (cytosol)
   Genes: WP_002827468.1 or CCO74_RS04665
   MetaNetX MNXR68334

8. Lactaldehyde Dehydrogenase, EC 1.2.1.22
   H2O + (S)-lactaldehyde + NAD+ => 2 H+ + L-lactate + NADH  (cytosol)
   Genes: CCO74_RS06990
   Rhea 14280; KEGG R01446; MetaNetX MNXR101018

9. L-Lactate dehydrogenase, irreversible
   2 Ferricytochrome c + L-lactate => 2 Ferrocytochrome C + 2 H+ + Pyruvate  (cytosol)
   Genes: CCO74_RS07970

10. 2-aceto-2-hydroxybutanoate synthase, EC 2.2.1.6
   2-Oxobutanoate + H+ + Pyruvate => (S)-2-Aceto-2-hydroxybutanoate + CO2  (cytosol)
   Genes: FOC43_RS01170
   MetaNetX MNXR76182

11. 4-hydroxy-2-oxohexanoate pyruvate-lyase (propanal-forming)
   Propanal + Pyruvate <=> 4-Hydroxy-2-oxohexanoate  (cytosol)
   Genes: CCO74_RS08475

12. D-Lactate Dehydrogenase, EC 1.1.1.28
   D-lactate + NAD+ <=> H+ + NADH + Pyruvate  (cytosol)
   Rhea 16372; KEGG R00704; MetaNetX MNXR101037

13. Pyruvate-flavodoxin oxidoreductase (EC 1.2.7.-), EC 1.2.7.1
   Acetyl-CoA + CO2 + Reduced ferredoxin <=> CoA + Oxidized ferredoxin + H+ + Pyruvate  (cytosol)
   Genes: CCO74_RS02255
   MetaNetX MNXR84837

14. L-Lactate dehydrogenase (ubiquinone), EC 1.1.2.3
   L-lactate + Ubiquinone-8 => Pyruvate + Ubiquinol-8  (cytosol)
   Genes: CCO74_RS07970
   MetaNetX MNXR55668

15. L-Lactate dehydrogenase (menaquinone), EC 1.1.2.3
   L-lactate + Menaquinone 8 => Menaquinol 8 + Pyruvate  (cytosol)
   Genes: CCO74_RS07970
   MetaNetX MNXR69304

16. Malic Enzyme (NADP), EC 1.1.1.40
   L-malate + NADP+ => CO2 + NADPH + Pyruvate  (cytosol)
   Genes: CCO74_RS02740
   Rhea 18256; KEGG R00216; MetaNetX MNXR101443